One subsystem of B_producta (DriesClose/Validation-PaRMMoSaHN), a genome-scale metabolic model of an organism or community that the file does not name: 33 reactions and 2 genes.

- ATP + CoA + Butyrate => PPi + H+ + AMP + Butyryl-CoA in the cytosol. Butanoate:CoA ligase (AMP-forming) (EC 6.2.1.2, 6.2.1.3), encoded by OCPOBL_06055 or OCPOBL_27065. KEGG R01176; MetaNetX MNXR106852.
- ATP + CoA + Palmitate => PPi + H+ + AMP + Palmitoyl-CoA in the cytosol. Palmitate:CoA ligase (AMP-forming) (EC 6.2.1.2, 6.2.1.3), encoded by OCPOBL_06055 or OCPOBL_27065. KEGG R01280; MetaNetX MNXR99153.
- ATP + CoA + fa1 => PPi + AMP + fa1coa in the cytosol. FACOAL140(ISO) (EC 6.2.1.2, 6.2.1.3), encoded by OCPOBL_06055 or OCPOBL_27065.
- ATP + CoA + fa4 => PPi + AMP + fa4coa in the cytosol. FACOAL150(anteiso) (EC 6.2.1.2, 6.2.1.3), encoded by OCPOBL_06055 or OCPOBL_27065.
- ATP + CoA + fa3 => PPi + AMP + fa3coa in the cytosol. FACOAL150(ISO) (EC 6.2.1.2, 6.2.1.3), encoded by OCPOBL_06055 or OCPOBL_27065.
- ATP + CoA + fa6 => PPi + AMP + fa6coa in the cytosol. FACOAL160(ISO) (EC 6.2.1.2, 6.2.1.3), encoded by OCPOBL_06055 or OCPOBL_27065.
- ATP + CoA + fa12 => PPi + AMP + fa12coa in the cytosol. FACOAL170(anteiso) (EC 6.2.1.2, 6.2.1.3), encoded by OCPOBL_06055 or OCPOBL_27065.
- ATP + CoA + fa11 => PPi + AMP + fa11coa in the cytosol. FACOAL170(ISO) (EC 6.2.1.2, 6.2.1.3), encoded by OCPOBL_06055 or OCPOBL_27065.
- ATP + CoA + Myristic acid => PPi + H+ + AMP + Myristoyl-CoA in the cytosol. acyl-coenzyme A ligase (EC 6.2.1.2, 6.2.1.3), encoded by OCPOBL_06055 or OCPOBL_27065.
- ATP [cytosol] + CoA [cytosol] + H+ [extracellular space] + Decanoate [extracellular space] => PPi [cytosol] + 2 H+ [cytosol] + AMP [cytosol] + Decanoyl-CoA [cytosol]. fatty-acid-CoA ligase (decanoate transport via vectoral Co-A coupling) (EC 6.2.1.2, 6.2.1.3), encoded by OCPOBL_06055 or OCPOBL_27065.
- ATP [cytosol] + CoA [cytosol] + H+ [extracellular space] + ddca [extracellular space] => PPi [cytosol] + 2 H+ [cytosol] + AMP [cytosol] + Lauroyl-CoA [cytosol]. fatty-acid-CoA ligase (dodecanoate transport via vectoral Co-A coupling) (EC 6.2.1.2, 6.2.1.3), encoded by OCPOBL_06055 or OCPOBL_27065.
- ATP [cytosol] + CoA [cytosol] + H+ [extracellular space] + Myristic acid [extracellular space] => PPi [cytosol] + 2 H+ [cytosol] + AMP [cytosol] + Myristoyl-CoA [cytosol]. fatty-acid-CoA ligase (tetradecanoate transport via vectoral Co-A coupling) (EC 6.2.1.2, 6.2.1.3), encoded by OCPOBL_06055 or OCPOBL_27065.
- ATP [cytosol] + CoA [cytosol] + H+ [extracellular space] + tetradecenoate [extracellular space] => PPi [cytosol] + H+ [cytosol] + AMP [cytosol] + Tetradecenoyl-CoA [cytosol]. fatty-acid-CoA ligase (tetradecenoate transport via vectoral Co-A coupling) (EC 6.2.1.2, 6.2.1.3), encoded by OCPOBL_06055 or OCPOBL_27065.
- ATP [cytosol] + CoA [cytosol] + H+ [extracellular space] + Palmitate [extracellular space] => PPi [cytosol] + 2 H+ [cytosol] + AMP [cytosol] + Palmitoyl-CoA [cytosol]. fatty-acid-CoA ligase (hexadecanoate transport via vectoral Co-A coupling) (EC 6.2.1.2, 6.2.1.3), encoded by OCPOBL_06055 or OCPOBL_27065.
- ATP [cytosol] + CoA [cytosol] + H+ [extracellular space] + hexadecenoate [extracellular space] => PPi [cytosol] + H+ [cytosol] + AMP [cytosol] + Hexadecenoyl-CoA [cytosol]. fatty-acid-CoA ligase (hexadecenoate transport via vectoral Co-A coupling) (EC 6.2.1.2, 6.2.1.3), encoded by OCPOBL_06055 or OCPOBL_27065.
- ATP [cytosol] + CoA [cytosol] + H+ [extracellular space] + ocdca [extracellular space] => PPi [cytosol] + 2 H+ [cytosol] + AMP [cytosol] + strcoa [cytosol]. fatty-acid-CoA ligase (octadecanoate transport via vectoral Co-A coupling) (EC 6.2.1.2, 6.2.1.3), encoded by OCPOBL_06055 or OCPOBL_27065.
- ATP [cytosol] + CoA [cytosol] + H+ [extracellular space] + octadecenoate [extracellular space] => PPi [cytosol] + H+ [cytosol] + AMP [cytosol] + Octadecenoyl-CoA [cytosol]. fatty-acid-CoA ligase (octadecenoate transport via vectoral Co-A coupling) (EC 6.2.1.2, 6.2.1.3), encoded by OCPOBL_06055 or OCPOBL_27065.
- ATP [cytosol] + CoA [cytosol] + H+ [extracellular space] + Hexanoate [extracellular space] => PPi [cytosol] + 2 H+ [cytosol] + AMP [cytosol] + Hexanoyl-CoA [cytosol]. fatty-acid-CoA ligase (hexanoate transport via vectoral Co-A coupling) (EC 6.2.1.2, 6.2.1.3), encoded by OCPOBL_06055 or OCPOBL_27065.
- ATP [cytosol] + CoA [cytosol] + H+ [extracellular space] + octanoate [extracellular space] => PPi [cytosol] + 2 H+ [cytosol] + AMP [cytosol] + Octanoyl-CoA [cytosol]. fatty-acid-CoA ligase (octanoate transport via vectoral Co-A coupling) (EC 6.2.1.2, 6.2.1.3), encoded by OCPOBL_06055 or OCPOBL_27065.
- ATP + CoA + octanoate => PPi + H+ + AMP + Octanoyl-CoA in the cytosol. octanoyl-CoA ligase (EC 6.2.1.2, 6.2.1.3), encoded by OCPOBL_06055 or OCPOBL_27065. MetaNetX MNXR99205.
- ATP + CoA + octadecynoate => PPi + AMP + Octadecynoyl-CoA in the cytosol. fatty-acid--CoA ligase (octadecynoate) (EC 6.2.1.2, 6.2.1.3), encoded by OCPOBL_06055 or OCPOBL_27065.
- ATP + CoA + ocdca => PPi + H+ + AMP + strcoa in the cytosol. acyl-coenzyme A ligase (EC 6.2.1.2, 6.2.1.3), encoded by OCPOBL_06055 or OCPOBL_27065. MetaNetX MNXR99164.
- ATP + CoA + ddca => PPi + H+ + AMP + Lauroyl-CoA in the cytosol. acyl-coenzyme A ligase (EC 6.2.1.2, 6.2.1.3), encoded by OCPOBL_06055 or OCPOBL_27065. MetaNetX MNXR120051.
- ATP + CoA + Decanoate => PPi + H+ + AMP + Decanoyl-CoA in the cytosol. fatty-acid--CoA ligase (decanoate), peroxisomal (EC 6.2.1.2, 6.2.1.3), encoded by OCPOBL_06055 or OCPOBL_27065. MetaNetX MNXR118203.
- ATP + CoA + Fatty acid (Iso-C16:1) <=> PPi + H+ + AMP + Iso-C16:1 CoA in the cytosol. fatty-acid--CoA ligase (Iso-C16:1) (EC 6.2.1.2, 6.2.1.3), encoded by OCPOBL_06055 or OCPOBL_27065.
- ATP + CoA + Fatty acid (Anteiso-C17:1) <=> PPi + H+ + AMP + Anteiso-C17:1 CoA in the cytosol. fatty-acid--CoA ligase (anteiso-C17:1) (EC 6.2.1.2, 6.2.1.3), encoded by OCPOBL_06055 or OCPOBL_27065.
- ATP + CoA + Fatty acid (Iso-C17:1) <=> PPi + H+ + AMP + Iso-C17:1 CoA in the cytosol. fatty-acid--CoA ligase (Iso-C17:1) (EC 6.2.1.2, 6.2.1.3), encoded by OCPOBL_06055 or OCPOBL_27065.
- ATP + CoA + fa1 => PPi + AMP + Iso-C14:0 CoA in the cytosol. fatty-acid--CoA ligase (Iso-C14:0) (EC 6.2.1.2, 6.2.1.3), encoded by OCPOBL_06055 or OCPOBL_27065.
- ATP + CoA + fa4 => PPi + AMP + Anteiso-C15:0 CoA in the cytosol. fatty-acid--CoA ligase (anteiso-C15:0) (EC 6.2.1.2, 6.2.1.3), encoded by OCPOBL_06055 or OCPOBL_27065.
- ATP + CoA + fa3 => PPi + AMP + Iso-C15:0 CoA in the cytosol. fatty-acid--CoA ligase (Iso-C15:0) (EC 6.2.1.2, 6.2.1.3), encoded by OCPOBL_06055 or OCPOBL_27065.
- ATP + CoA + fa6 => PPi + AMP + Iso-C16:0 CoA in the cytosol. fatty-acid--CoA ligase (Iso-C16:0) (EC 6.2.1.2, 6.2.1.3), encoded by OCPOBL_06055 or OCPOBL_27065.
- ATP + CoA + fa11 => PPi + AMP + Iso-C17:0 CoA in the cytosol. fatty-acid--CoA ligase (Iso-C17:0) (EC 6.2.1.2, 6.2.1.3), encoded by OCPOBL_06055 or OCPOBL_27065.
- ATP + CoA + Oleate => PPi + H+ + AMP + cis-octadec-9-enoyl-coa in the cytosol. acyl coa transferase (c18:1(c9)) (EC 6.2.1.2, 6.2.1.3), encoded by OCPOBL_06055 or OCPOBL_27065. MetaNetX MNXR122919.

Subsystem: gamma-linolenate biosynthesis II (animals)